One subsystem of AGORA2 Escherichia coli P0298942 7, a genome-scale metabolic model of Escherichia coli P0298942 7, version 2.01: 28 reactions and 22 genes.

1. 5-dehydro-D-gluconate reductase, EC 1.1.1.69
   5-Dehydro-D-gluconate + H+ + NADPH <=> D-gluconate + NADP+  (cytosol)

2. gluconokinase, EC 2.7.1.12
   ATP + D-gluconate => 6-Phospho-D-gluconate + ADP + H+  (cytosol)
   Genes: ECP02989427_RS18360

3. 6-phosphogluconate dehydratase, EC 4.2.1.12
   6-Phospho-D-gluconate => 2-Dehydro-3-deoxy-D-gluconate 6-phosphate + H2O  (cytosol)
   Genes: 1116144.3.1981_2.peg

4. 2-dehydro-3-deoxy-phosphogluconate aldolase, EC 4.1.2.14
   2-Dehydro-3-deoxy-D-gluconate 6-phosphate => Glyceraldehyde 3-phosphate + Pyruvate  (cytosol)

5. 2-Deoxy-D-ribose-5-phosphate acetaldehyde-lyase, EC 4.1.2.4
   2-deoxy-D-ribose 5-phosphate(2-) <=> Acetaldehyde + Glyceraldehyde 3-phosphate  (cytosol)
   Genes: ECP02989427_RS23855

6. Transaldolase, EC 2.2.1.2
   Glyceraldehyde 3-phosphate + Sedoheptulose 7-phosphate <=> D-Erythrose 4-phosphate + D-Fructose 6-phosphate  (cytosol)
   Genes: 1116144.3.2542_41.peg or 1116144.3.4765_41.peg or 1116144.3.910_41.peg

7. Sedoheptulose 1,7-bisphosphate D-glyceraldehyde-3-phosphate-lyase, EC 4.1.2.13
   Sedoheptulose 1,7-bisphosphate <=> Dihydroxyacetone phosphate + D-Erythrose 4-phosphate  (cytosol)
   Genes: ECP02989427_RS15490 or ECP02989427_RS11360

8. Transketolase, EC 2.2.1.1
   D-Erythrose 4-phosphate + D-xylulose 5-phosphate(2-) <=> D-Fructose 6-phosphate + Glyceraldehyde 3-phosphate  (cytosol)
   Genes: 1116144.3.2543_42.peg or 1116144.3.3078_42.peg

9. Transketolase, EC 2.2.1.1
   alpha-D-Ribose 5-phosphate + D-xylulose 5-phosphate(2-) <=> Glyceraldehyde 3-phosphate + Sedoheptulose 7-phosphate  (cytosol)
   Genes: 1116144.3.2543_42.peg or 1116144.3.3078_42.peg

10. ATPSedoheptulose 7-phosphate 1-phosphotransferase, EC 2.7.1.11
   ATP + Sedoheptulose 7-phosphate => ADP + H+ + Sedoheptulose 1,7-bisphosphate  (cytosol)
   Genes: ECP02989427_RS20990

11. Phosphogluconate Dehydrogenase, EC 1.1.1.351, 1.1.1.44
   6-Phospho-D-gluconate + NADP+ => CO2 + NADPH + D-ribulose 5-phosphate(2-)  (cytosol)
   Genes: 1116144.3.2178_18.peg

12. Ribulose 5-Phosphate 3-Epimerase, EC 5.1.3.1
   D-ribulose 5-phosphate(2-) <=> D-xylulose 5-phosphate(2-)  (cytosol)
   Genes: ECP02989427_RS18095

13. Ribose-5-Phosphate Isomerase, EC 5.3.1.6
   alpha-D-Ribose 5-phosphate <=> D-ribulose 5-phosphate(2-)  (cytosol)

14. Deoxyribokinase, EC 2.7.1.15
   ATP + 2-deoxy-D-ribose => 2-deoxy-D-ribose 5-phosphate(2-) + ADP + H+  (cytosol)
   Genes: ECP02989427_RS20155

15. 2-Deoxy-D-Ribose 1-Phosphate 1, 5-Phosphomutase Ec:5.4.2.7
   2-Deoxy-D-ribose 1-phosphate <=> 2-deoxy-D-ribose 5-phosphate(2-)  (cytosol)
   Genes: ECP02989427_RS23865

16. beta-D-Glucose-6-phosphateNADP+ 1-oxoreductase, EC 1.1.1.49
   beta-D-glucose 6-phosphate + NADP+ <=> 6-phospho-D-glucono-1,5-lactone + H+ + NADPH  (cytosol)
   Genes: 1116144.3.1982_46.peg

17. 6-Phosphogluconolactonase, EC 3.1.1.31
   6-phospho-D-glucono-1,5-lactone + H2O => 6-Phospho-D-gluconate + H+  (cytosol)
   Genes: 1116144.3.812_32.peg

18. glucose 6-phosphate dehydrogenase
   D-Glucose 6-phosphate + NADP+ => 6-phospho-D-glucono-1,5-lactone + H+ + NADPH  (cytosol)
   Genes: 1116144.3.1982_46.peg

19. Glucose dehydrogenase (ubiquinone-8 as acceptor), periplasmatic
   D-glucose [periplasm] + H2O [periplasm] + Ubiquinone-8 [cytosol] => D-gluconate [periplasm] + H+ [periplasm] + Ubiquinol-8 [cytosol]

20. beta-D-Glucose:quinone 1-oxoreductase (menaquinone)
   beta D-glucose + Menaquinone 8 <=> Gluconolactone + Menaquinol 8  (cytosol)
   Genes: 1116144.3.116_17.peg

21. beta-D-Glucose:quinone 1-oxoreductase (ubiquinone), irreversible
   beta D-glucose + Ubiquinone-8 => Gluconolactone + Ubiquinol-8  (cytosol)
   Genes: 1116144.3.116_17.peg

22. L-idonate 5-dehydrogenase, EC 1.1.1.264
   5-Dehydro-D-gluconate + H+ + NADH <=> L-Idonate + NAD+  (cytosol)

23. Phosphopentomutase, EC 5.4.2.-, 5.4.2.2, 5.4.2.7
   alpha-D-Ribose 1-phosphate <=> alpha-D-Ribose 5-phosphate  (cytosol)
   Genes: ECP02989427_RS23865

24. Phosphoribosylpyrophosphate Synthetase, EC 2.7.6.1
   ATP + alpha-D-Ribose 5-phosphate <=> AMP + H+ + 5-Phospho-alpha-D-ribose 1-diphosphate  (cytosol)
   Genes: ECP02989427_RS06735

25. Ribokinase, EC 2.7.1.15
   ATP + D-ribose => ADP + H+ + alpha-D-Ribose 5-phosphate  (cytosol)
   Genes: ECP02989427_RS20155

26. D-Ribulokinase, EC 2.7.1.47
   ATP + D-ribulose => ADP + H+ + D-ribulose 5-phosphate(2-)  (cytosol)
   Genes: ECP02989427_RS00240 or ECP02989427_RS14855

27. L-ribulokinase (L-ribulose), EC 2.7.1.16
   ATP + L-Ribulose => ADP + H+ + L-Ribulose 5-phosphate  (cytosol)
   Genes: ECP02989427_RS00240

28. Xylulokinase, EC 2.7.1.17
   ATP + D-xylulose => ADP + H+ + D-xylulose 5-phosphate(2-)  (cytosol)
   Genes: ECP02989427_RS19060

Genes: ECP02989427_RS20155, ECP02989427_RS23855, 1116144.3.1981_2.peg, ECP02989427_RS15490, ECP02989427_RS11360, 1116144.3.1982_46.peg, 1116144.3.2178_18.peg, ECP02989427_RS18360, 1116144.3.116_17.peg, ECP02989427_RS20990, 1116144.3.812_32.peg, ECP02989427_RS23865, ECP02989427_RS06735, ECP02989427_RS00240, ECP02989427_RS14855, ECP02989427_RS18095, 1116144.3.2542_41.peg, 1116144.3.4765_41.peg, 1116144.3.910_41.peg, 1116144.3.2543_42.peg, 1116144.3.3078_42.peg, ECP02989427_RS19060

Subsystem: Pentose phosphate pathway